One subsystem of B3R10 (sirno/niche_expansion_data), a genome-scale metabolic model of an organism or community that the file does not name: 15 reactions and 17 genes.
The model file names no subsystems; reactions are grouped by the subsystem or pathway that their identifiers have in BiGG, VMH, KEGG or MetaCyc, so a group may be only a fragment of its pathway.

reaction | equation | compartment | EC | gene rule | PMID
Adenosylhomocysteinase | S-Adenosyl-L-homocysteine + H2O <-> Adenosine + L-Homocysteine | cytosol | 3.3.1.1 | - | -
Methionine synthase | 5-Methyltetrahydrofolate + L-Homocysteine -> H+ + L-Methionine + 5,6,7,8-Tetrahydrofolate | cytosol | 2.1.1.13 | SEED_fig_6666666_304745_peg_2571 or SEED_fig_6666666_304745_peg_3832 | -
Methionine adenosyltransferase | ATP + H2O + L-Methionine -> S-Adenosyl-L-methionine + Phosphate + Diphosphate | cytosol | 2.5.1.6 | SEED_fig_6666666_304745_peg_922 | -
Methionine g lyase | H2O + L-Methionine -> 2-Oxobutanoate + Ammonium + Methanethiol | cytosol | 4.4.1.11 | SEED_fig_6666666_304745_peg_3461 | -
Methionine oxidation (spontaneous) | Hydrogen peroxide + L-Methionine -> H2O + L-Methionine Sulfoxide | cytosol | - | none (spontaneous) | -
L-methionine-S-oxide reductase | L-Methionine Sulfoxide + Reduced thioredoxin -> H2O + L-Methionine + Oxidized thioredoxin | cytosol | 1.8.4.14 | SEED_fig_6666666_304745_peg_2569 or SEED_fig_6666666_304745_peg_2908 or SEED_fig_6666666_304745_peg_3305 or SEED_fig_6666666_304745_peg_582 or SEED_fig_6666666_304745_peg_924 or (SEED_fig_6666666_304745_peg_2569 and SEED_fig_6666666_304745_peg_582) or (SEED_fig_6666666_304745_peg_2569 and SEED_fig_6666666_304745_peg_924) | -
Methionine oxidation 2 (spontaneous) | Hydrogen peroxide + L-Methionine -> H2O + L-methionine-R-sulfoxide | cytosol | - | none (spontaneous) | -
L-methionine-R-sulfoxide reductase | L-methionine-R-sulfoxide + Reduced thioredoxin -> H2O + L-Methionine + Oxidized thioredoxin | cytosol | 1.8.4.14 | SEED_fig_6666666_304745_peg_2905 or SEED_fig_6666666_304745_peg_2908 or SEED_fig_6666666_304745_peg_3305 or SEED_fig_6666666_304745_peg_582 or SEED_fig_6666666_304745_peg_924 or (SEED_fig_6666666_304745_peg_2905 and SEED_fig_6666666_304745_peg_582) or (SEED_fig_6666666_304745_peg_2905 and SEED_fig_6666666_304745_peg_924) | -
METS | 5-Methyltetrahydrofolate + L-Homocysteine -> L-Methionine + 5,6,7,8-Tetrahydrofolate | cytosol | 2.1.1.13 | SEED_fig_6666666_304745_peg_2571 or SEED_fig_6666666_304745_peg_3832 | -
S-adenosylhomocysteine nucleosidase | S-Adenosyl-L-homocysteine + H2O -> Adenine + S-Ribosyl-L-homocysteine | cytosol | 3.2.2.9 | SEED_fig_6666666_304745_peg_1752 or SEED_fig_6666666_304745_peg_3685 | -
Homoserine O trans acetylase | Acetyl-CoA + L-Homoserine <-> Coenzyme A + O Acetyl L homoserine | cytosol | 2.3.1.31 | SEED_fig_6666666_304745_peg_2573 | -
O acetylhomoserine  thiol  lyase | Hydrogen sulfide + O Acetyl L homoserine -> Acetate + H+ + L-Homocysteine | cytosol | 2.5.1.49 | SEED_fig_6666666_304745_peg_1615 or SEED_fig_6666666_304745_peg_3364 | -
Homoserine O-succinyltransferase | L-Homoserine + Succinyl-CoA -> Coenzyme A + O-Succinyl-L-homoserine | cytosol | 2.3.1.46 | SEED_fig_6666666_304745_peg_2573 | -
O-succinylhomoserine lyase (L-cysteine) | L-Cysteine + O-Succinyl-L-homoserine -> L-Cystathionine + H+ + Succinate | cytosol | 2.5.1.48 | SEED_fig_6666666_304745_peg_3803 | -
Cystathionine b-lyase | L-Cystathionine + H2O -> L-Homocysteine + Ammonium + Pyruvate | cytosol | 4.4.1.8 | SEED_fig_6666666_304745_peg_319 | -

Genes: SEED_fig_6666666_304745_peg_1752, SEED_fig_6666666_304745_peg_3685, SEED_fig_6666666_304745_peg_1615, SEED_fig_6666666_304745_peg_3364, SEED_fig_6666666_304745_peg_319, SEED_fig_6666666_304745_peg_2573, SEED_fig_6666666_304745_peg_922, SEED_fig_6666666_304745_peg_3461, SEED_fig_6666666_304745_peg_2571, SEED_fig_6666666_304745_peg_3832, SEED_fig_6666666_304745_peg_2569, SEED_fig_6666666_304745_peg_2908, SEED_fig_6666666_304745_peg_3305, SEED_fig_6666666_304745_peg_582, SEED_fig_6666666_304745_peg_924, SEED_fig_6666666_304745_peg_2905, SEED_fig_6666666_304745_peg_3803

Subsystem: Methionine Metabolism